A KEGG organism pathway
Organism: Acinetobacter colistiniresistens (Prokaryotes > Bacteria > other Gammaproteobacteria > Acinetobacter) (part 3 of 7)
Genes are placed on KEGG's reference pathway by orthology. The organism may not use every step.

## Reaction sequence 22
Step 5: N-Acetylornithine <=> L-Ornithine. N-Acetylornithine + L-Glutamate <=> L-Ornithine + N-Acetyl-L-glutamate (R02282, EC 2.3.1.35). Catalysed by glutamate N-acetyltransferase / amino-acid N-acetyltransferase: argJ.

## Reaction sequence 23
Step 1: IMP <=> Xanthosine 5'-phosphate. IMP + NAD+ + H2O <=> Xanthosine 5'-phosphate + NADH + H+ (R01130, EC 1.1.1.205). Catalysed by IMP dehydrogenase: guaB (NQU59_04230).
Step 2: Xanthosine 5'-phosphate <=> GMP. ATP + Xanthosine 5'-phosphate + Ammonia <=> AMP + Diphosphate + GMP (R01230, EC 6.3.5.2). Catalysed by GMP synthase (glutamine-hydrolysing): guaA (NQU59_02725), NQU59_15240. Alternatively: ATP + Xanthosine 5'-phosphate + L-Glutamine + H2O <=> AMP + Diphosphate + GMP + L-Glutamate (R01231, EC 6.3.5.2). Catalysed by GMP synthase (glutamine-hydrolysing): guaA, NQU59_15240.
Step 3: GMP <=> GDP. ATP + GMP <=> ADP + GDP (R00332, EC 2.7.4.8). Catalysed by guanylate kinase: gmk (NQU59_05095).
Step 4: GDP <=> GTP. ATP + GDP <=> ADP + GTP (R00330, EC 2.7.4.6). Catalysed by nucleoside-diphosphate kinase: ndk.

## Reaction sequence 24
Step 1: UMP <=> UDP. ATP + UMP <=> ADP + UDP (R00158, EC 2.7.4.22). Catalysed by uridylate kinase: pyrH (NQU59_12270).
Step 2: UDP <=> UTP. ATP + UDP <=> ADP + UTP (R00156, EC 2.7.4.6). Catalysed by nucleoside-diphosphate kinase: ndk.
Step 3: UTP <=> CTP. ATP + UTP + Ammonia <=> ADP + Orthophosphate + CTP (R00571, EC 6.3.4.2). Catalysed by CTP synthase: NQU59_13380. Alternatively: ATP + UTP + L-Glutamine + H2O <=> ADP + Orthophosphate + CTP + L-Glutamate (R00573, EC 6.3.4.2). Catalysed by CTP synthase: NQU59_13380.
Step 4: CTP <=> CDP. ATP + CDP <=> ADP + CTP (R00570, EC 2.7.4.6). Catalysed by nucleoside-diphosphate kinase: ndk.

## Reaction sequence 25
Step 1: D-Fructose 6-phosphate + D-Glyceraldehyde 3-phosphate <=> D-Erythrose 4-phosphate + D-Xylulose 5-phosphate (R01067, EC 2.2.1.1). Catalysed by transketolase: tkt (NQU59_11440).
Step 2: D-Erythrose 4-phosphate + D-Fructose 6-phosphate <=> Sedoheptulose 7-phosphate + D-Glyceraldehyde 3-phosphate. Sedoheptulose 7-phosphate + D-Glyceraldehyde 3-phosphate <=> D-Erythrose 4-phosphate + D-Fructose 6-phosphate (R08575, EC 2.2.1.2). Catalysed by transaldolase: tal (NQU59_10615).
Step 3: Sedoheptulose 7-phosphate + D-Glyceraldehyde 3-phosphate <=> D-Ribose 5-phosphate + D-Xylulose 5-phosphate (R01641, EC 2.2.1.1). Catalysed by transketolase: tkt.
Step 4: D-Xylulose 5-phosphate <=> D-Ribulose 5-phosphate. D-Ribulose 5-phosphate <=> D-Xylulose 5-phosphate (R01529, EC 5.1.3.1). Catalysed by ribulose-phosphate 3-epimerase: rpe (NQU59_18425).
Step 5: D-Ribulose 5-phosphate <=> D-Ribose 5-phosphate. D-Ribose 5-phosphate <=> D-Ribulose 5-phosphate (R01056, EC 5.3.1.6). Catalysed by ribose 5-phosphate isomerase A: rpiA (NQU59_13500).

## Reaction sequence 26
Step 1: Pantothenate <=> D-4'-Phosphopantothenate. ATP + Pantothenate <=> ADP + D-4'-Phosphopantothenate (R03018, EC 2.7.1.33). Catalysed by type III pantothenate kinase: NQU59_17980.
Step 2: D-4'-Phosphopantothenate <=> (R)-4'-Phosphopantothenoyl-L-cysteine. CTP + D-4'-Phosphopantothenate + L-Cysteine <=> CMP + Diphosphate + (R)-4'-Phosphopantothenoyl-L-cysteine (R04231, EC 6.3.2.5). Catalysed by phosphopantothenoylcysteine decarboxylase / phosphopantothenate---cysteine ligase: coaBC (NQU59_00725).
Step 3: (R)-4'-Phosphopantothenoyl-L-cysteine <=> Pantetheine 4'-phosphate. (R)-4'-Phosphopantothenoyl-L-cysteine <=> Pantetheine 4'-phosphate + CO2 (R03269, EC 4.1.1.36). Catalysed by phosphopantothenoylcysteine decarboxylase / phosphopantothenate---cysteine ligase: coaBC.
Step 4: Pantetheine 4'-phosphate <=> Dephospho-CoA. ATP + Pantetheine 4'-phosphate <=> Diphosphate + Dephospho-CoA (R03035, EC 2.7.7.3). Catalysed by pantetheine-phosphate adenylyltransferase: coaD (NQU59_17615).
Step 5: Dephospho-CoA <=> CoA. ATP + Dephospho-CoA <=> ADP + CoA (R00130, EC 2.7.1.24). Catalysed by dephospho-CoA kinase: coaE (NQU59_01700).

## Reaction sequence 27
Step 1: Pimeloyl-[acyl-carrier protein] <=> 8-Amino-7-oxononanoate. Pimeloyl-[acyl-carrier protein] + L-Alanine <=> 8-Amino-7-oxononanoate + Acyl-carrier protein + CO2 (R10124, EC 2.3.1.47). Catalysed by 8-amino-7-oxononanoate synthase: NQU59_17885.
Step 2: New starting compound: Pimeloyl-CoA <=> 8-Amino-7-oxononanoate. Pimeloyl-CoA + L-Alanine <=> 8-Amino-7-oxononanoate + CoA + CO2 (R03210, EC 2.3.1.47). Catalysed by 8-amino-7-oxononanoate synthase: NQU59_17885.
Step 3: 8-Amino-7-oxononanoate <=> 7,8-Diaminononanoate. S-Adenosyl-L-methionine + 8-Amino-7-oxononanoate <=> S-Adenosyl-4-methylthio-2-oxobutanoate + 7,8-Diaminononanoate (R03231, EC 2.6.1.62). Catalysed by adenosylmethionine---8-amino-7-oxononanoate aminotransferase: bioA (NQU59_17890).
Step 4: 7,8-Diaminononanoate <=> Dethiobiotin. ATP + 7,8-Diaminononanoate + CO2 <=> ADP + Orthophosphate + Dethiobiotin (R03182, EC 6.3.3.3). Catalysed by dethiobiotin synthetase: bioD (NQU59_17870).
Step 5: Dethiobiotin <=> Biotin. Dethiobiotin + Sulfur donor + 2 S-Adenosyl-L-methionine + 2 e- + 2 H+ <=> Biotin + 2 L-Methionine + 2 5'-Deoxyadenosine (R01078, EC 2.8.1.6). Catalysed by biotin synthase: bioB (NQU59_11355).

## Reaction sequence 28
Step 1: L-Arginine <=> N2-Succinyl-L-arginine. Succinyl-CoA + L-Arginine <=> CoA + N2-Succinyl-L-arginine (R00832, EC 2.3.1.109). Catalysed by arginine N-succinyltransferase: astA (NQU59_09940), astA (NQU59_16675).
Step 2: N2-Succinyl-L-arginine <=> N2-Succinyl-L-ornithine. N2-Succinyl-L-arginine + 2 H2O <=> N2-Succinyl-L-ornithine + CO2 + 2 Ammonia (R04189, EC 3.5.3.23). Catalysed by succinylarginine dihydrolase: astB (NQU59_16665).
Step 3: N2-Succinyl-L-ornithine <=> N-Succinyl-L-glutamate 5-semialdehyde. N2-Succinyl-L-ornithine + 2-Oxoglutarate <=> N-Succinyl-L-glutamate 5-semialdehyde + L-Glutamate (R04217, EC 2.6.1.81). Catalysed by succinylornithine aminotransferase: NQU59_16680.
Step 4: N-Succinyl-L-glutamate 5-semialdehyde <=> N-Succinyl-L-glutamate. N-Succinyl-L-glutamate 5-semialdehyde + NAD+ + H2O <=> N-Succinyl-L-glutamate + NADH + H+ (R05049, EC 1.2.1.71). Catalysed by succinylglutamic semialdehyde dehydrogenase: astD (NQU59_16670).
Step 5: N-Succinyl-L-glutamate <=> L-Glutamate. N-Succinyl-L-glutamate + H2O <=> L-Glutamate + Succinate (R00411, EC 3.5.1.96). Catalysed by succinylglutamate desuccinylase: astE (NQU59_16660).

## Reaction sequence 29
Step 1: IMP <=> N6-(1,2-Dicarboxyethyl)-AMP. GTP + IMP + L-Aspartate <=> GDP + Orthophosphate + N6-(1,2-Dicarboxyethyl)-AMP (R01135, EC 6.3.4.4). Catalysed by adenylosuccinate synthase: NQU59_15450.
Step 2: N6-(1,2-Dicarboxyethyl)-AMP <=> AMP. N6-(1,2-Dicarboxyethyl)-AMP <=> Fumarate + AMP (R01083, EC 4.3.2.2). Catalysed by adenylosuccinate lyase: purB.
Step 3: AMP <=> ADP. ATP + AMP <=> 2 ADP (R00127, EC 2.7.4.3). Catalysed by adenylate kinase: adk (NQU59_08685).
Step 4: ADP <=> ATP. ATP + NDP <=> ADP + Nucleoside triphosphate (R00331, EC 2.7.4.6). Catalysed by nucleoside-diphosphate kinase: ndk.

## Reaction sequence 30
Step 1: D-Ribulose 5-phosphate <=> D-Arabinose 5-phosphate. D-Arabinose 5-phosphate <=> D-Ribulose 5-phosphate (R01530, EC 5.3.1.13). Catalysed by arabinose-5-phosphate isomerase: NQU59_09585.
Step 2: D-Arabinose 5-phosphate <=> 3-Deoxy-D-manno-octulosonate 8-phosphate. 3-Deoxy-D-manno-octulosonate 8-phosphate + Orthophosphate <=> Phosphoenolpyruvate + D-Arabinose 5-phosphate + H2O (R03254, EC 2.5.1.55). Catalysed by 2-dehydro-3-deoxyphosphooctonate aldolase (KDO 8-P synthase): kdsA (NQU59_13375).
Step 3: 3-Deoxy-D-manno-octulosonate 8-phosphate <=> 3-Deoxy-D-manno-octulosonate. 3-Deoxy-D-manno-octulosonate 8-phosphate + H2O <=> 3-Deoxy-D-manno-octulosonate + Orthophosphate (R03350, EC 3.1.3.45). Catalysed by 3-deoxy-D-manno-octulosonate 8-phosphate phosphatase (KDO 8-P phosphatase): NQU59_09590.
Step 4: 3-Deoxy-D-manno-octulosonate <=> CMP-3-deoxy-D-manno-octulosonate. CTP + 3-Deoxy-D-manno-octulosonate <=> Diphosphate + CMP-3-deoxy-D-manno-octulosonate (R03351, EC 2.7.7.38). Catalysed by 3-deoxy-manno-octulosonate cytidylyltransferase (CMP-KDO synthetase): kdsB (NQU59_13855).

## Reaction sequence 31 (genes listed for only part of it)
Step 1: L-Histidine <=> Urocanate. L-Histidine <=> Urocanate + Ammonia (R01168, EC 4.3.1.3). Catalysed by histidine ammonia-lyase: hutH (NQU59_14890).
Step 2: Urocanate <=> 4-Imidazolone-5-propanoate. 4-Imidazolone-5-propanoate <=> Urocanate + H2O (R02914, EC 4.2.1.49). Catalysed by urocanate hydratase: hutU (NQU59_14895).
Step 3: 4-Imidazolone-5-propanoate <=> N-Formimino-L-glutamate. 4-Imidazolone-5-propanoate + H2O <=> N-Formimino-L-glutamate (R02288, EC 3.5.2.7). Catalysed by imidazolonepropionase: hutI (NQU59_14880).
Step 4: N-Formimino-L-glutamate <=> N-Formyl-L-glutamate. Reaction R02286. No gene is listed for this step.
Step 5: N-Formyl-L-glutamate <=> L-Glutamate. Reaction R00525. No gene is listed for this step.
- Alternative to steps 4-5: N-Formimino-L-glutamate <=> L-Glutamate. N-Formimino-L-glutamate + H2O <=> L-Glutamate + Formamide (R02285, EC 3.5.3.8). Catalysed by formiminoglutamase: hutG (NQU59_14875).

## Reaction sequence 32
Step 1: Catechol <=> cis,cis-Muconate. Catechol + Oxygen <=> cis,cis-Muconate (R00817, EC 1.13.11.1). Catalysed by catechol 1,2-dioxygenase: catA (NQU59_16780).
Step 2: cis,cis-Muconate <=> (S)-5-Oxo-2,5-dihydrofuran-2-acetate (R06989, EC 5.5.1.1). Catalysed by muconate cycloisomerase: NQU59_16770.
Step 3: (S)-5-Oxo-2,5-dihydrofuran-2-acetate <=> 2-Oxo-2,3-dihydrofuran-5-acetate (R06990, EC 5.3.3.4). Catalysed by muconolactone D-isomerase: catC (NQU59_16775).
Step 4: 2-Oxo-2,3-dihydrofuran-5-acetate <=> 3-Oxoadipate. 2-Oxo-2,3-dihydrofuran-5-acetate + H2O <=> 3-Oxoadipate (R02991, EC 3.1.1.24). Catalysed by 3-oxoadipate enol-lactonase: pcaD (NQU59_15080), pcaD (NQU59_16800).

## Reaction sequence 33
Step 1: 3-Methyl-2-oxobutanoic acid + Acetyl-CoA <=> alpha-Isopropylmalate. alpha-Isopropylmalate + CoA <=> Acetyl-CoA + 3-Methyl-2-oxobutanoic acid + H2O (R01213, EC 2.3.3.13). Catalysed by 2-isopropylmalate synthase: leuA (NQU59_05950).
Step 2: alpha-Isopropylmalate => (2R,3S)-3-Isopropylmalate. alpha-Isopropylmalate <=> 2-Isopropylmaleate + H2O (R03968, EC 4.2.1.33). Catalysed by 3-isopropylmalate/(R)-2-methylmalate dehydratase large subunit: leuC (NQU59_01160); 3-isopropylmalate/(R)-2-methylmalate dehydratase small subunit: leuD (NQU59_01155). Then: (2R,3S)-3-Isopropylmalate <=> 2-Isopropylmaleate + H2O (R04001, EC 4.2.1.33). Catalysed by 3-isopropylmalate/(R)-2-methylmalate dehydratase large subunit: leuC; 3-isopropylmalate/(R)-2-methylmalate dehydratase small subunit: leuD.
Step 3: (2R,3S)-3-Isopropylmalate <=> 4-Methyl-2-oxopentanoate. (2R,3S)-3-Isopropylmalate + NAD+ <=> (2S)-2-Isopropyl-3-oxosuccinate + NADH + H+ (R04426, EC 1.1.1.85). Catalysed by 3-isopropylmalate dehydrogenase: leuB (NQU59_01145). Then: 4-Methyl-2-oxopentanoate + CO2 <=> (2S)-2-Isopropyl-3-oxosuccinate (R01652). Non-enzymatic.

## Reaction sequence 34
Step 1: Octanoyl-[acp] <=> [Lipoyl-carrier protein E2]-N6-octanoyl-L-lysine. Octanoyl-[acp] + Lipoyl-carrier protein E2 <=> [Lipoyl-carrier protein E2]-N6-octanoyl-L-lysine + Acyl-carrier protein (R12427, EC 2.3.1.181). Catalysed by lipoyl(octanoyl) transferase: lipB (NQU59_07615).
Step 2: [Lipoyl-carrier protein E2]-N6-octanoyl-L-lysine <=> Enzyme N6-(dihydrolipoyl)lysine. [Lipoyl-carrier protein E2]-N6-octanoyl-L-lysine + [Fe-S] cluster scaffold protein carrying a [4Fe-4S]2+ cluster + 2 S-Adenosyl-L-methionine + 2 Reduced [2Fe-2S] ferredoxin + 8 H+ <=> Enzyme N6-(dihydrolipoyl)lysine + [Fe-S] cluster scaffold protein + 2 Hydrogen sulfide + 4 Fe2+ + 2 L-Methionine + 2 5'-Deoxyadenosine + 2 Oxidized [2Fe-2S] ferredoxin (R12423, EC 2.8.1.8). Catalysed by lipoyl synthase: lipA (NQU59_14515).
Step 3: From the substrate of step 1: Octanoyl-[acp] <=> [Glycine cleavage system H]-N6-octanoyl-L-lysine. Octanoyl-[acp] + Glycine cleavage system H <=> [Glycine cleavage system H]-N6-octanoyl-L-lysine + Acyl-carrier protein (R12428, EC 2.3.1.181). Catalysed by lipoyl(octanoyl) transferase: lipB.
Step 4: [Glycine cleavage system H]-N6-octanoyl-L-lysine <=> Dihydrolipoylprotein. [Glycine cleavage system H]-N6-octanoyl-L-lysine + [Fe-S] cluster scaffold protein carrying a [4Fe-4S]2+ cluster + 2 S-Adenosyl-L-methionine + 2 Reduced [2Fe-2S] ferredoxin + 8 H+ <=> Dihydrolipoylprotein + [Fe-S] cluster scaffold protein + 2 Hydrogen sulfide + 4 Fe2+ + 2 L-Methionine + 2 5'-Deoxyadenosine + 2 Oxidized [2Fe-2S] ferredoxin (R12424, EC 2.8.1.8). Catalysed by lipoyl synthase: lipA.

## Reaction sequence 35
Step 1: 5-(2-Hydroxyethyl)-4-methylthiazole <=> 4-Methyl-5-(2-phosphooxyethyl)thiazole. ATP + 5-(2-Hydroxyethyl)-4-methylthiazole <=> ADP + 4-Methyl-5-(2-phosphooxyethyl)thiazole (R04448, EC 2.7.1.50). Catalysed by hydroxyethylthiazole kinase: thiM (NQU59_10545).
Step 2: New starting compound: 4-Amino-5-hydroxymethyl-2-methylpyrimidine <=> 4-Amino-2-methyl-5-(phosphooxymethyl)pyrimidine. ATP + 4-Amino-5-hydroxymethyl-2-methylpyrimidine <=> ADP + 4-Amino-2-methyl-5-(phosphooxymethyl)pyrimidine (R03471, EC 2.7.1.49). Catalysed by hydroxymethylpyrimidine/phosphomethylpyrimidine kinase: NQU59_17740.
Step 3: 4-Amino-2-methyl-5-(phosphooxymethyl)pyrimidine <=> 4-Amino-5-hydroxymethyl-2-methylpyrimidine diphosphate. ATP + 4-Amino-2-methyl-5-(phosphooxymethyl)pyrimidine <=> ADP + 4-Amino-5-hydroxymethyl-2-methylpyrimidine diphosphate (R04509, EC 2.7.4.7). Catalysed by hydroxymethylpyrimidine/phosphomethylpyrimidine kinase: NQU59_17740.
Step 4: 4-Amino-5-hydroxymethyl-2-methylpyrimidine diphosphate + 4-Methyl-5-(2-phosphooxyethyl)thiazole <=> Thiamin monophosphate. 4-Amino-5-hydroxymethyl-2-methylpyrimidine diphosphate + 4-Methyl-5-(2-phosphooxyethyl)thiazole <=> Diphosphate + Thiamin monophosphate (R03223, EC 2.5.1.3). Catalysed by thiamine-phosphate pyrophosphorylase: thiE (NQU59_08495).

## Reaction sequence 36
Step 1: 1,6-Anhydro-N-acetyl-beta-muramate <=> N-Acetylmuramic acid 6-phosphate. ATP + 1,6-Anhydro-N-acetyl-beta-muramate + H2O <=> ADP + N-Acetylmuramic acid 6-phosphate (R12755, EC 2.7.1.170). Catalysed by anhydro-N-acetylmuramic acid kinase: NQU59_03490.
Step 2: N-Acetylmuramic acid 6-phosphate <=> N-Acetylmuramate. N-Acetylmuramic acid 6-phosphate + H2O <=> N-Acetylmuramate + Orthophosphate (R11785, EC 3.1.3.105). Catalysed by N-acetyl-D-muramate 6-phosphate phosphatase: NQU59_03145.
Step 3: N-Acetylmuramate <=> N-Acetylmuramic acid alpha-1-phosphate. N-Acetylmuramate + ATP <=> N-Acetylmuramic acid alpha-1-phosphate + ADP (R11024, EC 2.7.1.221). Catalysed by N-acetylmuramate 1-kinase: NQU59_13900.
Step 4: N-Acetylmuramic acid alpha-1-phosphate <=> UDP-N-acetylmuramate. N-Acetylmuramic acid alpha-1-phosphate + UTP <=> UDP-N-acetylmuramate + Diphosphate (R11025, EC 2.7.7.99). Catalysed by N-acetyl-alpha-D-muramate 1-phosphate uridylyltransferase: NQU59_13895.

## Reaction sequence 37
Step 1: 3-Phospho-D-glycerate <=> 3-Phosphonooxypyruvate. 3-Phospho-D-glycerate + NAD+ <=> 3-Phosphonooxypyruvate + NADH + H+ (R01513, EC 1.1.1.95). Catalysed by D-3-phosphoglycerate dehydrogenase / 2-oxoglutarate reductase: serA (NQU59_05215).
Step 2: 3-Phosphonooxypyruvate <=> O-Phospho-L-serine. O-Phospho-L-serine + 2-Oxoglutarate <=> 3-Phosphonooxypyruvate + L-Glutamate (R04173, EC 2.6.1.52). Catalysed by phosphoserine aminotransferase: serC (NQU59_16215).
Step 3: O-Phospho-L-serine <=> L-Serine. O-Phospho-L-serine + H2O <=> L-Serine + Orthophosphate (R00582, EC 3.1.3.3). Catalysed by phosphoserine phosphatase: serB (NQU59_03820); phosphoserine / homoserine phosphotransferase: thrH.

## Reaction sequence 38
Step 1: Chorismate <=> Prephenate (R01715, EC 5.4.99.5). Catalysed by chorismate mutase / prephenate dehydratase: pheA (NQU59_14060).
Step 2: Prephenate <=> Phenylpyruvate. Prephenate <=> Phenylpyruvate + H2O + CO2 (R01373, EC 4.2.1.51). Catalysed by chorismate mutase / prephenate dehydratase: pheA.
Step 3: Phenylpyruvate <=> L-Phenylalanine. L-Phenylalanine + 2-Oxoglutarate <=> Phenylpyruvate + L-Glutamate (R00694, EC 2.6.1.1, 2.6.1.57, 2.6.1.9). Catalysed by aspartate aminotransferase: NQU59_09070; histidinol-phosphate aminotransferase: hisC; aromatic-amino-acid transaminase: NQU59_02955.

## Reaction sequence 39
Step 1: Chorismate <=> Prephenate. Reaction R01715 (pheA), as in step 1 of reaction sequence 38.
Step 2: Prephenate <=> L-Arogenate. Oxaloacetate + L-Arogenate <=> L-Aspartate + Prephenate (R01731, EC 2.6.1.57). Catalysed by aromatic-amino-acid transaminase: NQU59_02955.
Step 3: L-Arogenate <=> L-Tyrosine. L-Arogenate + NAD+ <=> L-Tyrosine + CO2 + NADH + H+ (R00732, EC 1.3.1.43). Catalysed by cyclohexadieny/prephenate dehydrogenase / 3-phosphoshikimate 1-carboxyvinyltransferase: NQU59_14055.

## Reaction sequence 40
Step 1: L-Glutamate <=> L-Glutamyl 5-phosphate. ATP + L-Glutamate <=> ADP + L-Glutamyl 5-phosphate (R00239, EC 2.7.2.11). Catalysed by glutamate 5-kinase: proB (NQU59_09130).
Step 2: L-Glutamyl 5-phosphate <=> L-Glutamate 5-semialdehyde. L-Glutamate 5-semialdehyde + Orthophosphate + NADP+ <=> L-Glutamyl 5-phosphate + NADPH + H+ (R03313, EC 1.2.1.41). Catalysed by glutamate-5-semialdehyde dehydrogenase: NQU59_06025.
Step 3: L-Glutamate 5-semialdehyde <=> (S)-1-Pyrroline-5-carboxylate. L-Glutamate 5-semialdehyde <=> (S)-1-Pyrroline-5-carboxylate + H2O (R03314). Non-enzymatic.
Step 4: (S)-1-Pyrroline-5-carboxylate <=> L-Proline. L-Proline + NADP+ <=> (S)-1-Pyrroline-5-carboxylate + NADPH + H+ (R01251, EC 1.5.1.2). Catalysed by pyrroline-5-carboxylate reductase: proC (NQU59_00105).

## Reaction sequence 41
Step 1: Phosphatidate <=> CDP-diacylglycerol. CTP + Phosphatidate <=> Diphosphate + CDP-diacylglycerol (R01799, EC 2.7.7.41). Catalysed by phosphatidate cytidylyltransferase: NQU59_12285, NQU59_12780.
Step 2: CDP-diacylglycerol <=> Phosphatidylserine. CDP-diacylglycerol + L-Serine <=> CMP + Phosphatidylserine (R01800, EC 2.7.8.8). Catalysed by CDP-diacylglycerol---serine O-phosphatidyltransferase: pssA (NQU59_00850).
Step 3: Phosphatidylserine <=> Phosphatidylethanolamine. Phosphatidylserine <=> Phosphatidylethanolamine + CO2 (R02055, EC 4.1.1.65). Catalysed by phosphatidylserine decarboxylase: asd (NQU59_03860).

## Reaction sequence 42
Step 1: Carbamoyl phosphate + L-Ornithine <=> L-Citrulline. Carbamoyl phosphate + L-Ornithine <=> Orthophosphate + L-Citrulline (R01398, EC 2.1.3.3). Catalysed by ornithine carbamoyltransferase: argF (NQU59_12245).
Step 2: L-Citrulline + L-Aspartate <=> N-(L-Arginino)succinate. ATP + L-Citrulline + L-Aspartate <=> AMP + Diphosphate + N-(L-Arginino)succinate (R01954, EC 6.3.4.5). Catalysed by argininosuccinate synthase: argG (NQU59_10180).
Step 3: N-(L-Arginino)succinate <=> L-Arginine + Fumarate. N-(L-Arginino)succinate <=> Fumarate + L-Arginine (R01086, EC 4.3.2.1). Catalysed by argininosuccinate lyase: argH (NQU59_02010).

## Reaction sequence 43
Step 1: L-Serine <=> O-Acetyl-L-serine. L-Serine + Acetyl-CoA <=> O-Acetyl-L-serine + CoA (R00586, EC 2.3.1.30). Catalysed by serine O-acetyltransferase: cysE (NQU59_10950), NQU59_16430.
Step 2: O-Acetyl-L-serine + Hydrogen sulfide <=> L-Cysteine. O-Acetyl-L-serine + Hydrogen sulfide <=> L-Cysteine + Acetate (R00897, EC 2.5.1.47). Catalysed by cysteine synthase: cysK (NQU59_02370).

## Reaction sequence 44
Step 1: L-Glutamate <=> gamma-L-Glutamyl-L-cysteine. ATP + L-Glutamate + L-Cysteine <=> ADP + Orthophosphate + gamma-L-Glutamyl-L-cysteine (R00894, EC 6.3.2.2). Catalysed by glutamate---cysteine ligase: gshA (NQU59_03950).
Step 2: gamma-L-Glutamyl-L-cysteine <=> Glutathione. ATP + gamma-L-Glutamyl-L-cysteine + Glycine <=> ADP + Orthophosphate + Glutathione (R00497, EC 6.3.2.3). Catalysed by glutathione synthase: gshB (NQU59_04155).

## Reaction sequence 45
Step 1: Acetyl-CoA <=> Acetyl phosphate. Acetyl-CoA + Orthophosphate <=> CoA + Acetyl phosphate (R00230, EC 2.3.1.8). Catalysed by phosphate acetyltransferase: pta (NQU59_06015).
Step 2: Acetyl phosphate <=> Acetate. ATP + Acetate <=> ADP + Acetyl phosphate (R00315, EC 2.7.2.1). Catalysed by acetate kinase: NQU59_06020.

## Reaction sequence 46
Step 1: L-Proline <=> (S)-1-Pyrroline-5-carboxylate. L-Proline + Quinone <=> (S)-1-Pyrroline-5-carboxylate + Hydroquinone (R01253, EC 1.5.5.2). Catalysed by RHH-type transcriptional regulator, proline utilization regulon repressor / proline dehydrogenase / delta 1-pyrroline-5-carboxylate dehydrogenase: putA (NQU59_11540).
Step 2: (S)-1-Pyrroline-5-carboxylate <=> L-Glutamate 5-semialdehyde. L-Glutamate 5-semialdehyde <=> (S)-1-Pyrroline-5-carboxylate + H2O (R03314). Non-enzymatic.
Step 3: L-Glutamate 5-semialdehyde <=> L-Glutamate. L-Glutamate 5-semialdehyde + NADP+ + H2O <=> L-Glutamate + NADPH + H+ (R13148, EC 1.2.1.88). Catalysed by RHH-type transcriptional regulator, proline utilization regulon repressor / proline dehydrogenase / delta 1-pyrroline-5-carboxylate dehydrogenase: putA.

## Reaction sequence 47
Step 1: UDP-glucose <=> UDP-glucuronate. UDP-glucose + H2O + 2 NAD+ <=> UDP-glucuronate + 2 NADH + 2 H+ (R00286, EC 1.1.1.22). Catalysed by UDPglucose 6-dehydrogenase: NQU59_02995, NQU59_06445.
Step 2: UDP-glucuronate <=> UDP-D-galacturonate (R01385, EC 5.1.3.6). Catalysed by UDP-glucuronate 4-epimerase: NQU59_06440.

## Reaction sequence 48 (genes listed for only part of it)
Step 1: UDP-N-acetyl-alpha-D-glucosamine <=> UDP-3-O-(3-hydroxytetradecanoyl)-N-acetylglucosamine. (3R)-3-Hydroxytetradecanoyl-[acyl-carrier protein] + UDP-N-acetyl-alpha-D-glucosamine <=> Acyl-carrier protein + UDP-3-O-(3-hydroxytetradecanoyl)-N-acetylglucosamine (R04567, EC 2.3.1.129). Catalysed by UDP-N-acetylglucosamine acyltransferase: lpxA (NQU59_12320).
Step 2: UDP-3-O-(3-hydroxytetradecanoyl)-N-acetylglucosamine <=> UDP-3-O-(3-hydroxytetradecanoyl)-D-glucosamine. UDP-3-O-(3-hydroxytetradecanoyl)-N-acetylglucosamine + H2O <=> UDP-3-O-(3-hydroxytetradecanoyl)-D-glucosamine + Acetate (R04587, EC 3.5.1.108). Catalysed by UDP-3-O-[3-hydroxymyristoyl] N-acetylglucosamine deacetylase: lpxC (NQU59_04190).
Step 3: UDP-3-O-(3-hydroxytetradecanoyl)-D-glucosamine <=> UDP-2,3-bis(3-hydroxytetradecanoyl)glucosamine. UDP-3-O-(3-hydroxytetradecanoyl)-D-glucosamine + (3R)-3-Hydroxytetradecanoyl-[acyl-carrier protein] <=> UDP-2,3-bis(3-hydroxytetradecanoyl)glucosamine + Acyl-carrier protein (R04550, EC 2.3.1.191). Catalysed by UDP-3-O-[3-hydroxymyristoyl] glucosamine N-acyltransferase: lpxD (NQU59_12310).
Step 4: UDP-2,3-bis(3-hydroxytetradecanoyl)glucosamine <=> Lipid X. UDP-2,3-bis(3-hydroxytetradecanoyl)glucosamine + H2O <=> UMP + Lipid X (R04549, EC 3.6.1.54). Catalysed by UDP-2,3-diacylglucosamine hydrolase: NQU59_15255.
Step 5: UDP-2,3-bis(3-hydroxytetradecanoyl)glucosamine + Lipid X <=> Lipid A disaccharide. UDP-2,3-bis(3-hydroxytetradecanoyl)glucosamine + Lipid X <=> UDP + Lipid A disaccharide (R04606, EC 2.4.1.182). Catalysed by lipid-A-disaccharide synthase: lpxB (NQU59_12580).
Step 6: Lipid A disaccharide <=> 2,3,2'3'-Tetrakis(3-hydroxytetradecanoyl)-D-glucosaminyl-1,6-beta-D-glucosamine 1,4'-bisphosphate. ATP + Lipid A disaccharide <=> ADP + 2,3,2'3'-Tetrakis(3-hydroxytetradecanoyl)-D-glucosaminyl-1,6-beta-D-glucosamine 1,4'-bisphosphate (R04657, EC 2.7.1.130). Catalysed by tetraacyldisaccharide 4'-kinase: lpxK (NQU59_13860).
Step 7: 2,3,2'3'-Tetrakis(3-hydroxytetradecanoyl)-D-glucosaminyl-1,6-beta-D-glucosamine 1,4'-bisphosphate <=> 3-Deoxy-D-manno-octulosonyl-lipid IV(A). 2,3,2'3'-Tetrakis(3-hydroxytetradecanoyl)-D-glucosaminyl-1,6-beta-D-glucosamine 1,4'-bisphosphate + CMP-3-deoxy-D-manno-octulosonate <=> 3-Deoxy-D-manno-octulosonyl-lipid IV(A) + CMP (R04658, EC 2.4.99.12). Catalysed by 3-deoxy-D-manno-octulosonic-acid transferase: NQU59_04280.
Step 8: 3-Deoxy-D-manno-octulosonyl-lipid IV(A) <=> KDO2-lipid IVA. 3-Deoxy-D-manno-octulosonyl-lipid IV(A) + CMP-3-deoxy-D-manno-octulosonate <=> KDO2-lipid IVA + CMP (R05074, EC 2.4.99.13). Catalysed by 3-deoxy-D-manno-octulosonic-acid transferase: NQU59_04280.
Step 9: KDO2-lipid IVA <=> Lauroyl-KDO2-lipid IV(A). Dodecanoyl-[acyl-carrier protein] + KDO2-lipid IVA <=> Lauroyl-KDO2-lipid IV(A) + Acyl-carrier protein (R05146, EC 2.3.1.241). Catalysed by Kdo2-lipid IVA lauroyltransferase/acyltransferase: NQU59_01065, NQU59_06485, NQU59_16170.
Step 10: Lauroyl-KDO2-lipid IV(A) <=> KDO2-lipid A. Reaction R05075. No gene is listed for this step.

## Reaction sequence 49 (genes listed for only part of it)
Step 1: L-Aspartate <=> 4-Phospho-L-aspartate. Reaction R00480 (NQU59_15480), as in step 1 of reaction sequence 8.
Step 2: 4-Phospho-L-aspartate <=> L-Aspartate 4-semialdehyde. Reaction R02291 (asd), as in step 2 of reaction sequence 8.
Step 3: L-Aspartate 4-semialdehyde <=> L-Homoserine. Reaction R01773 (NQU59_02085), as in step 3 of reaction sequence 20. Alternatively: Reaction R01775 (NQU59_02085), as in step 3 of reaction sequence 20.
Step 4: L-Homoserine <=> O-Succinyl-L-homoserine. Succinyl-CoA + L-Homoserine <=> CoA + O-Succinyl-L-homoserine (R01777, EC 2.3.1.46). Catalysed by homoserine O-acetyltransferase/O-succinyltransferase: NQU59_05945.
Step 5: O-Succinyl-L-homoserine <=> L-Cystathionine. Reaction R03260. No gene is listed for this step.
Step 6: From the product of step 3: L-Homoserine <=> O-Phospho-L-homoserine. Reaction R01771 (thrH, NQU59_04590), as in step 4 of reaction sequence 20.
Step 7: O-Phospho-L-homoserine <=> L-Cystathionine. Reaction R13363. No gene is listed for this step.
Step 8: L-Cystathionine <=> L-Homocysteine. L-Cystathionine + H2O <=> L-Homocysteine + Ammonia + Pyruvate (R01286, EC 4.4.1.13). Catalysed by cysteine-S-conjugate beta-lyase: NQU59_05555.
Step 9: L-Homocysteine <=> L-Methionine. 5-Methyltetrahydrofolate + L-Homocysteine <=> Tetrahydrofolate + L-Methionine (R00946, EC 2.1.1.13). Catalysed by 5-methyltetrahydrofolate--homocysteine methyltransferase: metH (NQU59_16325). Alternatively: 5-Methyltetrahydropteroyltri-L-glutamate + L-Homocysteine <=> Tetrahydropteroyltri-L-glutamate + L-Methionine (R04405, EC 2.1.1.14). Catalysed by 5-methyltetrahydropteroyltriglutamate--homocysteine methyltransferase: NQU59_00515.

## Reaction sequence 50 (genes listed for only part of it)
Step 1: Acetyl-CoA <=> Pyruvate. Reaction R01196 or R10866. No gene is listed for this step.
Step 2: Pyruvate <=> Phosphoenolpyruvate. ATP + Pyruvate + H2O <=> AMP + Phosphoenolpyruvate + Orthophosphate (R00199, EC 2.7.9.2). Catalysed by pyruvate, water dikinase: ppsA (NQU59_15350).
Step 3: Phosphoenolpyruvate <=> Oxaloacetate. Orthophosphate + Oxaloacetate <=> H2O + Phosphoenolpyruvate + CO2 (R00345, EC 4.1.1.31). Catalysed by phosphoenolpyruvate carboxylase: ppc (NQU59_03605).
Step 4: Oxaloacetate <=> (S)-Malate. Reaction R00342 (NQU59_00875), as in step 10 of reaction sequence 3.
Step 5: (S)-Malate <=> Fumarate. Reaction R01082 (NQU59_05995, fumC), as in step 9 of reaction sequence 3.
Step 6: Fumarate <=> Succinate. Reaction R02164 (sdhA, NQU59_07690, sdhC, sdhD), as in step 8 of reaction sequence 3.
Step 7: Succinate <=> Succinyl-CoA. Reaction R00405 (sucD, sucC), as in step 7 of reaction sequence 3.
Step 8: Succinyl-CoA <=> 2-Oxoglutarate. Reaction R01197. No gene is listed for this step.
Step 9: 2-Oxoglutarate <=> Isocitrate. Reaction R00267 (NQU59_08380, icd), as in step 3 of reaction sequence 3.
Step 10: Isocitrate <=> cis-Aconitate. Reaction R01900 (NQU59_14225, acnA), as in step 2 of reaction sequence 3.
Step 11: cis-Aconitate <=> Citrate. Reaction R01325 (NQU59_14225, acnA), as in step 2 of reaction sequence 3.
Step 12: Citrate <=> (3S)-Citryl-CoA. Reaction R01322. No gene is listed for this step.
Step 13: (3S)-Citryl-CoA <=> Oxaloacetate + Acetyl-CoA. Reaction R00354. No gene is listed for this step.

## Reaction sequence 51
Step 1: Phenylacetic acid <=> Phenylacetyl-CoA. ATP + Phenylacetic acid + CoA <=> AMP + Diphosphate + Phenylacetyl-CoA (R02539, EC 6.2.1.30). Catalysed by phenylacetate-CoA ligase: paaF (NQU59_12405).
Step 2: Phenylacetyl-CoA <=> 2-(1,2-Epoxy-1,2-dihydrophenyl)acetyl-CoA. Phenylacetyl-CoA + Oxygen + NADPH + H+ <=> 2-(1,2-Epoxy-1,2-dihydrophenyl)acetyl-CoA + H2O + NADP+ (R09838, EC 1.14.13.149). Catalysed by ring-1,2-phenylacetyl-CoA epoxidase subunit PaaA: paaA (NQU59_12360); ring-1,2-phenylacetyl-CoA epoxidase subunit PaaB: paaB (NQU59_12365); ring-1,2-phenylacetyl-CoA epoxidase subunit PaaC: paaC (NQU59_12370); ring-1,2-phenylacetyl-CoA epoxidase subunit PaaD: paaJ (NQU59_12375); ring-1,2-phenylacetyl-CoA epoxidase subunit PaaE: NQU59_12380.
Step 3: 2-(1,2-Epoxy-1,2-dihydrophenyl)acetyl-CoA <=> 2-Oxepin-2(3H)-ylideneacetyl-CoA (R09837, EC 5.3.3.18). Catalysed by 2-(1,2-epoxy-1,2-dihydrophenyl)acetyl-CoA isomerase: paaG (NQU59_12390).
Step 4: 2-Oxepin-2(3H)-ylideneacetyl-CoA <=> 3-Oxo-5,6-dehydrosuberyl-CoA semialdehyde. 2-Oxepin-2(3H)-ylideneacetyl-CoA + H2O <=> 3-Oxo-5,6-dehydrosuberyl-CoA semialdehyde (R09836, EC 3.3.2.12). Catalysed by oxepin-CoA hydrolase / 3-oxo-5,6-dehydrosuberyl-CoA semialdehyde dehydrogenase: paaZ (NQU59_12355).
Step 5: 3-Oxo-5,6-dehydrosuberyl-CoA semialdehyde <=> 3-Oxo-5,6-dehydrosuberyl-CoA. 3-Oxo-5,6-dehydrosuberyl-CoA semialdehyde + NADP+ + H2O <=> 3-Oxo-5,6-dehydrosuberyl-CoA + NADPH + H+ (R09820, EC 1.2.1.91). Catalysed by oxepin-CoA hydrolase / 3-oxo-5,6-dehydrosuberyl-CoA semialdehyde dehydrogenase: paaZ.
Step 6: 3-Oxo-5,6-dehydrosuberyl-CoA <=> 5-Carboxy-2-pentenoyl-CoA. 3-Oxo-5,6-dehydrosuberyl-CoA + CoA <=> 5-Carboxy-2-pentenoyl-CoA + Acetyl-CoA (R09839, EC 2.3.1.223). Catalysed by 2-(1,2-epoxy-1,2-dihydrophenyl)acetyl-CoA isomerase: paaG.

This pathway is Metabolic pathways - Acinetobacter colistiniresistens.
KEGG pathway acoi01100
